Cardiolipin Biosynthesis CL(8:0/8:0/i-12:0/18:0) (SMP0288714, PW290595)

Organism: Homo sapiens
Category: Metabolic

Reactions among these elements:
1. Dihydroxyacetone phosphate + NADH => Glycerol 3-phosphate + NAD; enzyme: Glycerol-3-phosphate dehydrogenase [NAD(+)], cytoplasmic (GPD1)
2. Octanoyl-CoA + Glycerol 3-phosphate => Coenzyme A + LysoPA(8:0/0:0); enzyme: Glycerol-3-phosphate acyltransferase (GPAM)
3. LysoPA(8:0/0:0) + Octanoyl-CoA => Coenzyme A + PA(8:0/8:0); enzyme: 1-Acyl-sn-glycerol-3-phosphate acyltransferase epsilon

Proteins:
Glycerol-3-phosphate dehydrogenase [NAD(+)], cytoplasmic (GPD1, P21695); 1-Acyl-sn-glycerol-3-phosphate acyltransferase epsilon (AGPAT5, Q9NUQ2); Phosphatidate cytidylyltransferase 2 (CDS2, O95674); CDP-diacylglycerol--glycerol-3-phosphate 3-phosphatidyltransferase, mitochondrial (PGS1, Q32NB8); Phosphatidylglycerophosphatase and protein-tyrosine phosphatase 1 (PTPMT1, Q8WUK0); Cardiolipin synthase (CRLS1, Q9UJA2); Glycerol-3-phosphate acyltransferase

Genes in the diagram:
GPAM

Metabolites:
Coenzyme A; Cytidine monophosphate; Cytidine triphosphate; Dihydroxyacetone phosphate; Glycerol 3-phosphate; Hydrogen Ion; LysoPA(8:0/0:0); NAD; NADH; Octanoyl-CoA; PA(8:0/8:0); PG(16:0/16:0); Phosphate; Pyrophosphate; Water

Summary:
Cardiolipin (CL) is an important component of the inner mitochondrial membrane where it constitutes about 20% of the total lipid composition. It is essential for the optimal function of numerous enzymes that are involved in mitochondrial energy metabolism (Wikipedia). Cardiolipin biosynthesis occurs mainly in the mitochondria, but there also exists an alternative synthesis route for CDP-diacylglycerol that takes place in the endoplasmic reticulum. This second route may supplement this pathway. All membrane-localized enzymes are coloured dark green in the image. First, dihydroxyacetone phosphate (or glycerone phosphate) from glycolysis is used by the cytosolic enzyme glycerol-3-phosphate dehydrogenase [NAD(+)] to synthesize sn-glycerol 3-phosphate. Second, the mitochondrial outer membrane enzyme glycerol-3-phosphate acyltransferase esterifies an acyl-group to the sn-1 position of sn-glycerol 3-phosphate to form 1-acyl-sn-glycerol 3-phosphate (lysophosphatidic acid or LPA). Third, the enzyme 1-acyl-sn-glycerol-3-phosphate acyltransferase converts LPA into phosphatidic acid (PA or 1,2-diacyl-sn-glycerol 3-phosphate) by esterifying an acyl-group to the sn-2 position of the glycerol backbone. PA is then transferred to the inner mitochondrial membrane to continue cardiolipin synthesis. Fourth, magnesium-dependent phosphatidate cytidylyltransferase catalyzes the conversion of PA into CDP-diacylglycerol. Fifth, CDP-diacylglycerol--glycerol-3-phosphate 3-phosphatidyltransferase synthesizes phosphatidylglycerophosphate (PGP). Sixth, phosphatidylglycerophosphatase and protein-tyrosine phosphatase dephosphorylates PGP to form phosphatidylglycerol (PG). Last, cardiolipin synthase catalyzes the synthesis of cardiolipin by transferring a phosphatidyl group from a second CDP-diacylglycerol to PG. It requires a divalent metal cation cofactor.

References:
PMID 16678169, PMID 21173190, PMID 22409430, PMID 16460752, PMID 24549054, PMID 7772607, PMID 14702039, PMID 17974005